Pantothenate and CoA biosynthesis in an organism or community that the file does not name
Subsystem of iSG676_cb (TrinhLab/ctherm-gem), a genome-scale metabolic model of an organism or community that the file does not name. It holds 3 reactions and 2 genes.
The model file names no subsystems; reactions are grouped by the subsystem or pathway that their identifiers have in BiGG, VMH, KEGG or MetaCyc, so a group may be only a fragment of its pathway.

reaction | equation | compartment | EC | gene rule | PMID
ALDD22x: Aldehyde dehydrogenase  3 aminopropanal  NAD | 3 Aminopropanal + H2O + NAD+ -> Beta-Alanine + 2 H+ + NADH | cytosol | 1.2.1, 1.2.1.19, 1.2.1.3 | CLO1313_RS14795 | -
APNPT: ATP:pantetheine 4'-phosphotransferase | ATP + Pantetheine -> ADP + H+ + Pantetheine 4'-phosphate | cytosol | 2.7.1.33, 2.7.1.34 | CLO1313_RS00905 | -
APCPT: ATP:pantothenoyl-L-cysteine 4'-phosphotransferase | ATP + N-Pantothenoylcysteine -> N-((R)-4-Phosphopantothenoyl)-L-cysteine + ADP + H+ | cytosol | 2.7.1.33 | CLO1313_RS00905 | -

Genes: CLO1313_RS14795, CLO1313_RS00905